One subsystem of Skeletal Muscle ['T1(81375)'] (ACabbia/tissueModels-distance), a genome-scale metabolic model of an organism or community that the file does not name: 25 reactions and 18 genes.
The model file names no subsystems; reactions are grouped by the subsystem or pathway that their identifiers have in BiGG, VMH, KEGG or MetaCyc, so a group may be only a fragment of its pathway.

1. GlcN-acylPI mannosyltransferase, endoplasmic reticulum
   dolichyl D-mannosyl phosphate + N-acetyl-D-glucosaminylphosphatidylinositol -> dolichyl phosphate(2-) + 2 proton + mannosyl-glucosaminyl-acylphosphatidylinositiol (H2)  (endoplasmic reticulum)

2. H2 phosphoethanolaminyl transferase, endoplasmic reticulum
   mannosyl-glucosaminyl-acylphosphatidylinositiol (H2) + phosphatidylethanolamine -> diglyceride + phosphoethanolaminyl-mannosyl-glucosylaminyl-acylphosphatidylinositol (H5)  (endoplasmic reticulum)
   Genes: HGNC:8967

3. H5 mannosyltransferase, endoplasmic reticulum
   dolichyl D-mannosyl phosphate + phosphoethanolaminyl-mannosyl-glucosylaminyl-acylphosphatidylinositol (H5) -> dolichyl phosphate(2-) + 2 proton + (mannosyl),(phosphoethanolaminyl)-mannosyl-glucosylaminyl-acylphosphatidylinositol (B)  (endoplasmic reticulum)

4. B mannosyltransferase, endoplasmic reticulum
   dolichyl D-mannosyl phosphate + (mannosyl),(phosphoethanolaminyl)-mannosyl-glucosylaminyl-acylphosphatidylinositol (B) -> dolichyl phosphate(2-) + 2 proton + (dimannosyl),(phosphoethanolaminyl)-mannosyl-glucosylaminyl-acylphosphatidylinositol (H6)  (endoplasmic reticulum)

5. H6 phosphoethanolaminyl transferase, endoplasmic reticulum
   (dimannosyl),(phosphoethanolaminyl)-mannosyl-glucosylaminyl-acylphosphatidylinositol (H6) + phosphatidylethanolamine -> diglyceride + (phosphoethanolaminyl-dimannosyl),(phosphoethanolaminyl)-mannosyl-glucosaminyl-acylphosphatidylinositol (H7)  (endoplasmic reticulum)
   Genes: HGNC:23215 and HGNC:8962

6. H7 phosphoethanolaminyl transferase, endoplasmic reticulum
   (phosphoethanolaminyl-dimannosyl),(phosphoethanolaminyl)-mannosyl-glucosaminyl-acylphosphatidylinositol (H7) + phosphatidylethanolamine -> diglyceride + {[PE-Man-],[PE-]Man},{PE-}Man-GlcN-acylPI  (endoplasmic reticulum)
   Genes: HGNC:25985 and HGNC:8962

7. H8 transamidase, endoplasmic reticulum
   {[PE-Man-],[PE-]Man},{PE-}Man-GlcN-acylPI + acyl-GPI -> {[(Prot-PE-Man),(PE)-Man],[PE]}-Man-GlcN-acylPI + glycophosphatidylinositol (GPI) signal sequence (C-terminal peptide)  (endoplasmic reticulum)
   Genes: HGNC:14937 and HGNC:14938 and HGNC:15791 and HGNC:4446 and HGNC:8965

8. glycophosphatidylinositol (GPI) deacylase, endoplasmic reticulum
   {[(Prot-PE-Man),(PE)-Man],[PE]}-Man-GlcN-acylPI + water -> deacylated-glycophosphatidylinositol (GPI)-anchored protein + proton + palmitate  (endoplasmic reticulum)
   Genes: HGNC:25712

9. H7 mannosyltransferase, endoplasmic reticulum
   dolichyl D-mannosyl phosphate + (phosphoethanolaminyl-dimannosyl),(phosphoethanolaminyl)-mannosyl-glucosaminyl-acylphosphatidylinositol (H7) -> dolichyl phosphate(2-) + 2 proton + ({[(mannosyl),(phosphoethanolaminyl)]-dimannosyl},{phosphoethanolaminyl})-mannosyl-glucosaminyl-acylphosphatidylinositol (M4B)  (endoplasmic reticulum)

10. M4B transamidase, endoplasmic reticulum
   ({[(mannosyl),(phosphoethanolaminyl)]-dimannosyl},{phosphoethanolaminyl})-mannosyl-glucosaminyl-acylphosphatidylinositol (M4B) + acyl-GPI -> glycophosphatidylinositol (GPI) signal sequence (C-terminal peptide) + ({[(mannosyl),(phosphoethanolaminyl)]-dimannosyl},{phosphoethanolaminyl})-mannosyl-glucosaminyl-acylphosphatidylinositol-Protein (M4B)  (endoplasmic reticulum)
   Genes: HGNC:14937 and HGNC:14938 and HGNC:15791 and HGNC:4446 and HGNC:8965

11. H7 transamidase, endoplasmic reticulum
   (phosphoethanolaminyl-dimannosyl),(phosphoethanolaminyl)-mannosyl-glucosaminyl-acylphosphatidylinositol (H7) + acyl-GPI -> (phosphoethanolaminyl-dimannosyl),(phosphoethanolaminyl)-mannosyl-glucosaminyl-acylphosphatidylinositol + glycophosphatidylinositol (GPI) signal sequence (C-terminal peptide)  (endoplasmic reticulum)
   Genes: HGNC:14937 and HGNC:14938 and HGNC:15791 and HGNC:4446 and HGNC:8965

12. glycophosphatidylinositol (GPI) deacylase, endoplasmic reticulum
   (phosphoethanolaminyl-dimannosyl),(phosphoethanolaminyl)-mannosyl-glucosaminyl-acylphosphatidylinositol + water -> deacylated-(phosphoethanolaminyl-dimannosyl),(phosphoethanolaminyl)-mannosyl-glucosaminyl-acylphosphatidylinositol + proton + palmitate  (endoplasmic reticulum)
   Genes: HGNC:25712

13. H6 mannosyltransferase, endoplasmic reticulum
   dolichyl D-mannosyl phosphate + (dimannosyl),(phosphoethanolaminyl)-mannosyl-glucosylaminyl-acylphosphatidylinositol (H6) -> dolichyl phosphate(2-) + 2 proton + (trimannosyl),(phosphoethanolaminyl)-mannosyl-glucosaminyl-acylphosphatidylinositol (M4C)  (endoplasmic reticulum)

14. M4C phosphoethanolaminyl transferase, endoplasmic reticulum
   (trimannosyl),(phosphoethanolaminyl)-mannosyl-glucosaminyl-acylphosphatidylinositol (M4C) + phosphatidylethanolamine -> diglyceride + ({[(mannosyl),(phosphoethanolaminyl)]-dimannosyl},{phosphoethanolaminyl})-mannosyl-glucosaminyl-acylphosphatidylinositol (M4B)  (endoplasmic reticulum)
   Genes: HGNC:23215 and HGNC:8962

15. H2 mannosyltransferase, endoplasmic reticulum
   dolichyl D-mannosyl phosphate + mannosyl-glucosaminyl-acylphosphatidylinositiol (H2) -> dolichyl phosphate(2-) + 2 proton + dimannosyl-glucosaminyl-acylphosphatidylinositol (H3)  (endoplasmic reticulum)

16. H3 phosphoethanolaminyl transferase, endoplasmic reticulum
   dimannosyl-glucosaminyl-acylphosphatidylinositol (H3) + phosphatidylethanolamine -> diglyceride + (mannosyl),(phosphoethanolaminyl)-mannosyl-glucosylaminyl-acylphosphatidylinositol (B)  (endoplasmic reticulum)
   Genes: HGNC:8967

17. H3 mannosyltransferase, endoplasmic reticulum
   dolichyl D-mannosyl phosphate + dimannosyl-glucosaminyl-acylphosphatidylinositol (H3) -> dolichyl phosphate(2-) + 2 proton + trimannosyl-glucosaminyl-acylphosphatidylinositol (H4)  (endoplasmic reticulum)

18. H4 phosphoethanolaminyl transferase, endoplasmic reticulum
   trimannosyl-glucosaminyl-acylphosphatidylinositol (H4) + phosphatidylethanolamine -> diglyceride + phosphoethanolaminyl-trimannosyl-glucosaminyl-acylphosphatidylinositol (H6)  (endoplasmic reticulum)
   Genes: HGNC:23215 and HGNC:8962

19. H6 phosphoethanolaminyl transferase, endoplasmic reticulum
   phosphoethanolaminyl-trimannosyl-glucosaminyl-acylphosphatidylinositol (H6) + phosphatidylethanolamine -> diglyceride + (phosphoethanolaminyl-mannosyl),(phosphoethanolaminyl)-dimannosyl-glucosaminyl-acylphosphatidylinositol (H7)  (endoplasmic reticulum)
   Genes: HGNC:25985 and HGNC:8962

20. H7 phosphoethanolaminyl transferase, endoplasmic reticulum
   (phosphoethanolaminyl-mannosyl),(phosphoethanolaminyl)-dimannosyl-glucosaminyl-acylphosphatidylinositol (H7) + phosphatidylethanolamine -> diglyceride + {[PE-Man-],[PE-]Man},{PE-}Man-GlcN-acylPI  (endoplasmic reticulum)
   Genes: HGNC:8967

21. H6 phosphoethanolaminyl transferase, endoplasmic reticulum
   phosphoethanolaminyl-trimannosyl-glucosaminyl-acylphosphatidylinositol (H6) + phosphatidylethanolamine -> diglyceride + (phosphoethanolaminyl-dimannosyl),(phosphoethanolaminyl)-mannosyl-glucosaminyl-acylphosphatidylinositol (H7)  (endoplasmic reticulum)
   Genes: HGNC:8967

22. H4 phosphoethanolaminyl transferase, endoplasmic reticulum
   trimannosyl-glucosaminyl-acylphosphatidylinositol (H4) + phosphatidylethanolamine -> diglyceride + (dimannosyl),(phosphoethanolaminyl)-mannosyl-glucosylaminyl-acylphosphatidylinositol (H6)  (endoplasmic reticulum)
   Genes: HGNC:8967

23. phosphatidylinositol N-acetylglucosaminyltransferase
   1-phosphatidyl-1D-myo-inositol(1-) + UDP-N-acetyl-alpha-D-glucosamine(2-) -> 6-(N-acetyl-alpha-D-glucosaminyl)-1-phosphatidyl-1D-myo-inositol(1-) + proton + UDP(3-)  (cytoplasm)
   Genes: HGNC:14135 and HGNC:3006 and HGNC:3046 and HGNC:8957 and HGNC:8960 and HGNC:8964

24. N-acetylglucosaminylphosphatidylinositol deacetylase, EC 3.5.1.89
   6-(N-acetyl-alpha-D-glucosaminyl)-1-phosphatidyl-1D-myo-inositol(1-) + water -> acetate + 6-(alpha-D-glucosaminyl)-1-phosphatidyl-1D-myo-inositol  (cytoplasm)
   Genes: HGNC:8966

25. glucosaminylphosphatidyl inositol acetyltransferase
   6-(alpha-D-glucosaminyl)-1-phosphatidyl-1D-myo-inositol + palmitoyl-CoA(4-) -> coenzyme A(4-) + N-acetyl-D-glucosaminylphosphatidylinositol  (cytoplasm)
   Genes: HGNC:23213

Genes: HGNC:8966, HGNC:23213, HGNC:25712, HGNC:8967, HGNC:23215, HGNC:8962, HGNC:25985, HGNC:14937, HGNC:14938, HGNC:15791, HGNC:4446, HGNC:8965, HGNC:14135, HGNC:3006, HGNC:3046, HGNC:8957, HGNC:8960, HGNC:8964

Subsystem: Glycosylphosphatidylinositol (GPI)-anchor biosynthesis